Organism: Bos taurus
Category: Metabolic

Description:
A triglyceride (TG, triacylglycerol, TAG, or triacylglyceride) is an ester derived from glycerol and three fatty acids. Triglycerides are the main constituents of body fat in humans and other animals, as well as vegetable fat. They are also present in the blood to enable the bidirectional transference of adipose fat and blood glucose from the liver, and are a major component of human skin oils (Wikipedia). De novo biosynthesis of triglycerides is also known as the phosphatidic acid pathway, and it is mainly associated with the liver and adipose tissue. All membrane-localized enzymes are coloured dark green in the image. First, dihydroxyacetone phosphate (or glycerone phosphate) from glycolysis is used by the cytosolic enzyme glycerol-3-phosphate dehydrogenase [NAD(+)] to synthesize sn-glycerol 3-phosphate. Second, the mitochondrial outer membrane enzyme glycerol-3-phosphate acyltransferase esterifies an acyl-group to the sn-1 position of sn-glycerol 3-phosphate to form 1-acyl-sn-glycerol 3-phosphate (lysophosphatidic acid or LPA). The next three steps are localized to the endoplasmic reticulum membrane. The enzyme 1-acyl-sn-glycerol-3-phosphate acyltransferase converts LPA into phosphatidic acid (1,2-diacyl-sn-glycerol 3-phosphate) by esterifying an acyl-group to the sn-2 position of the glycerol backbone. Next, magnesium-dependent phosphatidate phosphatase catalyzes the conversion of phosphatidic acid into diacylglycerol. Last, the enzyme diacylglycerol O-acyltransferase synthesizes triacylglycerol from diacylglycerol and a fatty acyl-CoA.

Steps:
1. NADH + Dihydroxyacetone phosphate + Hydrogen Ion => NAD + Glycerol 3-phosphate; enzyme: Glycerol-3-phosphate dehydrogenase [NAD(+)], cytoplasmic (GPD1)
2. Tetradecanoyl-CoA + Glycerol 3-phosphate => Coenzyme A + LPA(14:0/0:0); enzyme: Dihydroxyacetone phosphate acyltransferase (GNPAT)
3. Transport: LPA(14:0/0:0) [Mitochondrial Outer Membrane] => LPA(14:0/0:0) [Endoplasmic Reticulum Membrane]
4. Stearoyl-CoA + LPA(14:0/0:0) => Coenzyme A + PA(14:0/18:0); enzyme: 1-acyl-sn-glycerol-3-phosphate acyltransferase alpha (AGPAT1)
5. Water + PA(14:0/18:0) => DG(14:0/18:0/0:0) + Phosphate; enzyme: Lipin 1 (LPIN1)
6. Osbondoyl-CoA + DG(14:0/18:0/0:0) => Coenzyme A + TG(14:0/18:0/22:5(4Z,7Z,10Z,13Z,16Z)); enzyme: Diacylglycerol O-acyltransferase 1 (DGAT1)

Linked pathways:
Glycolysis via Dihydroxyacetone phosphate

Proteins:
Glycerol-3-phosphate dehydrogenase [NAD(+)], cytoplasmic (GPD1, Q5EA88); Dihydroxyacetone phosphate acyltransferase (GNPAT, A4IF87); Lipin 1 (LPIN1, E1BPE8); Diacylglycerol O-acyltransferase 1 (DGAT1, Q8MK44); 1-acyl-sn-glycerol-3-phosphate acyltransferase alpha (AGPAT1, Q95JH2)

Metabolites:
Coenzyme A; DG(14:0/18:0/0:0); Dihydroxyacetone phosphate; Glycerol 3-phosphate; Hydrogen Ion; LPA(14:0/0:0); NAD; NADH; Osbondoyl-CoA; PA(14:0/18:0); Phosphate; Stearoyl-CoA; TG(14:0/18:0/22:5(4Z,7Z,10Z,13Z,16Z)); Tetradecanoyl-CoA; Water

Pathway: De Novo Triacylglycerol Biosynthesis TG(14:0/18:0/22:5(4Z,7Z,10Z,13Z,16Z)) (SMP0072806, PW073822)